A KEGG organism pathway
Organism: Limosilactobacillus reuteri TD1 (Prokaryotes > Bacteria > Bacilli > Limosilactobacillus)
The steps and any description are KEGG's general ones. This genome's genes are matched to them by orthology.

Reaction sequence 1 (genes listed for only part of it):
(1) Nitrate => Nitrite. Nitrite + Acceptor + H2O <=> Nitrate + Reduced acceptor (R00798, EC 1.7.99.-). Catalysed by nitrate reductase / nitrite oxidoreductase, alpha subunit: N134_05430; nitrate reductase / nitrite oxidoreductase, beta subunit: N134_05425; nitrate reductase gamma subunit: N134_05415. Alternatively: Nitrate + Hydroquinone <=> Nitrite + Quinone + H2O (R09497, EC 1.7.5.1). Catalysed by nitrate reductase / nitrite oxidoreductase, alpha subunit: N134_05430; nitrate reductase / nitrite oxidoreductase, beta subunit: N134_05425; nitrate reductase gamma subunit: N134_05415.
(2) Nitrite => Ammonia. Reaction R00787 or R05712. No gene is listed for this step.

The pathway described above: Nitrogen cycle - Limosilactobacillus reuteri TD1
KEGG pathway lrr01310
Class: Pathway map
